Pyruvate metabolism in Ligilactobacillus salivarius UCC118
Subsystem of KBase model GCF_000008925.1, a genome-scale metabolic model of Ligilactobacillus salivarius UCC118. It holds 7 reactions and 11 genes.
The model file names no subsystems; reactions are grouped by the subsystem or pathway that their identifiers have in BiGG, VMH, KEGG or MetaCyc, so a group may be only a fragment of its pathway.

1. (R)-Lactate:ferricytochrome-c 2-oxidoreductase, EC 1.1.2.4
   2 Cytochrome c3+ + D-Lactate <=> Pyruvate + 2 H+ + 2 Cytochrome c2+  (cytosol)
   Genes: LSL_1887 and LSL_0308

2. Pyruvate:oxygen 2-oxidoreductase (phosphorylating), EC 1.2.3.3
   O2 + Phosphate + Pyruvate + H+ => CO2 + H2O2 + Acetylphosphate  (cytosol)
   Genes: LSL_1372 and LSL_0014

3. Acetyl phosphate phosphohydrolase, EC 3.6.1.7
   H2O + Acetylphosphate => Phosphate + Acetate + H+  (cytosol)
   Genes: LSL_0525

4. (R)-Lactate:NAD+ oxidoreductase, EC 1.1.1.28
   NAD + D-Lactate <=> NADH + Pyruvate + H+  (cytosol)
   Genes: LSL_1887 and LSL_0308

5. (S)-Lactate:ferricytochrome-c 2-oxidoreductase, EC 1.1.2.3
   2 Cytochrome c3+ + L-Lactate <=> Pyruvate + 2 H+ + 2 Cytochrome c2+  (cytosol)
   Genes: LSL_1362 and LSL_1600 and LSL_0650

6. Acetyl-CoA:formate C-acetyltransferase, EC 2.3.1.54
   Acetyl-CoA + Formate <=> CoA + Pyruvate  (cytosol)
   Genes: LSL_1873 or LSL_1872

7. (S)-malate:NAD+ oxidoreductase (decarboxylating), EC 1.1.1.38, 1.1.1.39
   NAD + L-Malate => NADH + CO2 + Pyruvate  (cytosol)
   Genes: LSL_1313